# Flagellar assembly - Massilia sp. YMA4
KEGG pathway masy02040
Organism: Massilia sp. YMA4 (Prokaryotes > Bacteria > Betaproteobacteria > Massilia)
Projected from a reference pathway through KEGG orthologs, so not all of it need apply to this organism.
Class: Cellular Processes > Cell motility

[Genes]
* DPH57_03890: flagellar hook-basal body complex protein FliE [K02408]
* DPH57_26560: flagellar hook-basal body complex protein FliE [K02408]
* DPH57_03885: flagellar M-ring protein FliF [K02409]
* DPH57_26555: flagellar basal body M-ring protein FliF [K02409]
* fliG (DPH57_03880): flagellar motor switch protein FliG [K02410]
* DPH57_26550: flagellar motor switch protein FliG [K02410]
* DPH57_03875: flagellar assembly protein H [K02411]
* DPH57_26545: flagellar assembly protein FliH [K02411]
* DPH57_03870: flagellar protein export ATPase FliI [K02412; EC 7.4.2.8]
* fliI (DPH57_26540): flagellar protein export ATPase FliI [K02412; EC 7.4.2.8]
* fliJ (DPH57_26535): flagellar export protein FliJ [K02413]
* DPH57_03845: flagellar hook-length control protein FliK [K02414]
* DPH57_26530: hypothetical protein [K02414]
* DPH57_03840: flagellar basal body protein [K02415]
* DPH57_26525: flagellar basal body-associated protein FliL [K02415]
* DPH57_03895: hypothetical protein [K02416]
* DPH57_26520: flagellar motor switch protein FliM [K02416]
* DPH57_03900: flagellar motor switch protein FliN [K02417]
* DPH57_26515: flagellar motor switch protein FliN [K02417]
* fliO (DPH57_26510): flagellar biosynthetic protein FliO [K02418]
* fliP (DPH57_03905): flagellar biosynthetic protein FliP [K02419]
* fliP (DPH57_26505): flagellar biosynthetic protein FliP [K02419]
* fliQ (DPH57_03910): flagellar biosynthetic protein FliQ [K02420]
* fliQ (DPH57_26500): flagellar biosynthetic protein FliQ [K02420]
* fliR (DPH57_03915): flagellar biosynthetic protein FliR [K02421]
* fliR (DPH57_26495): flagellar biosynthetic protein FliR [K02421]
* DPH57_03925: flagellar biosynthesis protein FlhA [K02400]
* flhA (DPH57_26350): flagellar biosynthesis protein FlhA [K02400]
* DPH57_03920: flagellar type III secretion system protein FlhB [K02401]
* DPH57_26345: flagellar biosynthetic protein FlhB [K02401]
* flgA (DPH57_03780): flagella basal body P-ring formation protein FlgA [K02386]
* DPH57_26430: flagellar basal body P-ring formation protein FlgA [K02386]
* flgB (DPH57_03775): flagellar basal body rod protein FlgB [K02387]
* DPH57_26435: flagellar basal body rod protein FlgB [K02387]
* DPH57_03770: flagellar basal body rod protein FlgC [K02388]
* flgC (DPH57_26440): flagellar basal body rod protein FlgC [K02388]
* DPH57_03765: flagellar basal body rod modification protein [K02389]
* DPH57_26445: flagellar biosynthesis protein FlgD [K02389]
* DPH57_03760: flagellar biosynthesis protein FlgE [K02390]
* DPH57_26450: flagellar hook protein FlgE [K02390]
* flgF (DPH57_03755): flagellar basal-body rod protein FlgF [K02391]
* flgF (DPH57_26455): flagellar basal-body rod protein FlgF [K02391]
* flgG (DPH57_03750): flagellar basal-body rod protein FlgG [K02392]
* flgG (DPH57_26460): flagellar basal-body rod protein FlgG [K02392]
* DPH57_03745: flagellar basal body L-ring protein FlgH [K02393]
* DPH57_26465: flagellar biosynthesis protein FlgH [K02393]
* DPH57_03740: flagellar biosynthesis protein FlgI [K02394]
* DPH57_26470: flagellar biosynthesis protein FlgI [K02394]
* DPH57_03735: flagellar biosynthesis protein FlgJ [K02395]
* flgJ (DPH57_03810): flagellar assembly peptidoglycan hydrolase FlgJ [K02395]
* flgJ (DPH57_26475): flagellar assembly peptidoglycan hydrolase FlgJ [K02395]
* DPH57_03730: flagellar hook-associated protein FlgK [K02396]
* DPH57_26480: flagellar hook-associated protein FlgK [K02396]
* flgL (DPH57_03725): flagellar hook-associated protein 3 [K02397]
* flgL (DPH57_26485): flagellar hook-associated protein 3 [K02397]
* DPH57_03945: Lateral flagellin [K02406]
* DPH57_05180: Lateral flagellin [K02406]
* DPH57_08030: Lateral flagellin [K02406]
* DPH57_18015: flagellin FliC [K02406]
* DPH57_26600: flagellin [K02406]
* DPH57_03860: lateral flagellar hook-associated protein 2 [K02407]
* DPH57_10100: flagellar hook 2 domain-containing protein [K02407]
* DPH57_26590: flagellar hook protein 2 [K02407]
* fliS (DPH57_03855): flagellar export chaperone FliS [K02422]
* fliS (DPH57_26585): flagellar export chaperone FliS [K02422]
* DPH57_12905: flagellar protein FliT [K02423]
* DPH57_26580: flagellar protein FliT [K02423]
* motA (DPH57_02265): flagellar motor stator protein MotA [K02556]
* DPH57_03830: flagellar motor stator protein MotA [K02556]
* DPH57_26375: flagellar motor protein [K02556]
* DPH57_02270: motility protein MotB [K02557]
* DPH57_03825: histidine kinase [K02557]
* DPH57_26380: flagellar motor protein MotD [K02557]
* flgM (DPH57_03820): flagellar biosynthesis anti-sigma factor FlgM [K02398]
* flgM (DPH57_26425): flagellar biosynthesis anti-sigma factor FlgM [K02398]
* DPH57_03815: flagellar protein FlgN [K02399]
* DPH57_26420: flagellar protein FlgN [K02399]
* DPH57_10770: RNA polymerase sigma factor RpoD [K03086]
* DPH57_24540: RNA polymerase sigma factor RpoD [K03086]
* DPH57_02250: flagellar transcriptional regulator FlhD [K02403]
* DPH57_02255: flagellar transcriptional regulator FlhC [K02402]
* DPH57_09250: hypothetical protein [K02402]
* DPH57_23210: RNA polymerase factor sigma-54 [K03092]
* DPH57_03835: RNA polymerase sigma factor FliA [K02405]
* fliA (DPH57_26370): RNA polymerase sigma factor FliA [K02405]
